One subsystem of iCZ843_H_2 (abzuniga22/gem3), a genome-scale metabolic model of an organism or community that the file does not name: 7 reactions and 7 genes.
The model file names no subsystems; reactions are grouped by the subsystem or pathway that their identifiers have in BiGG, VMH, KEGG or MetaCyc, so a group may be only a fragment of its pathway.

reaction | equation | compartment | EC | gene rule | PMID
guanine deaminase | Guanine + 2 H+ + H2O -> Ammonium + Xanthine | cytoplasm | 3.5.4.3 | maker_Scaffold_1792-augustus-gene-0.39 | -
CDP phosphohydrolase | CDP + H2O -> CMP + H+ + Phosphate | cytoplasm | 3.6.1.5, 3.6.1.6 | genemark_Scaffold_651-abinit-gene-0.33 | -
ATP:thymidine 5'-phosphotransferase | ATP + Thymidine -> ADP + dTMP + H+ | cytoplasm | 2.7.1.145, 2.7.1.21 | maker_Scaffold_439-augustus-gene-0.185 | -
UMP kinase | ATP + UMP -> ADP + UDP | cytoplasm | 2.7.4.14, 2.7.4.22, 2.7.4.4 | maker_Scaffold_123-augustus-gene-0.233 | -
dTMP kinase | ATP + dUMP -> ADP + dUDP | cytoplasm | 2.7.4.12, 2.7.4.13, 2.7.4.9 | maker_Scaffold_81-snap-gene-0.140 | -
ATP:deoxyuridine 5'-phosphotransferase | ATP + Deoxyuridine -> ADP + dUMP + H+ | cytoplasm | 2.7.1.145, 2.7.1.21 | maker_Scaffold_439-augustus-gene-0.185 | -
2'-Deoxyuridine 5'-monophosphate phosphohydrolase | dUMP + H2O -> Deoxyuridine + Phosphate | cytoplasm | 3.1.3.5, 3.1.3.89 | (maker_Scaffold_336-augustus-gene-0.62) or (maker_Scaffold_1250-snap-gene-0.72) | -

Genes: maker_Scaffold_1792-augustus-gene-0.39, genemark_Scaffold_651-abinit-gene-0.33, maker_Scaffold_81-snap-gene-0.140, maker_Scaffold_439-augustus-gene-0.185, maker_Scaffold_336-augustus-gene-0.62, maker_Scaffold_1250-snap-gene-0.72, maker_Scaffold_123-augustus-gene-0.233

Subsystem: Nucleotide Salvage Pathway